AGORA2 Raoultella ornithinolytica B6, a genome-scale metabolic model of Raoultella ornithinolytica B6: subsystems with one or two reactions

1. Salicylate hydroxylase (EC 1.14.13.1)
   1-Hydroxy-2-naphthoate + 2 proton + Nicotinamide adenine dinucleotide - reduced + O2 -> 1,2-Naphthalenediol + Carbon dioxide + Water + Nicotinamide adenine dinucleotide  (cytosol)
   Genes: BN1645_RS11145 or BN1645_RS07725
2. salicylate,NADH:oxygen oxidoreductase (1-hydroxylating, decarboxylating), EC 1.14.13.1
   proton + Nicotinamide adenine dinucleotide - reduced + O2 + Salicylic acid, o-Hydroxybenzoic acid -> Catechol + Carbon dioxide + Water + Nicotinamide adenine dinucleotide  (cytosol)
   Genes: BN1645_RS11145 or BN1645_RS07725
Subsystem: Polycyclic aromatic hydrocarbon degradation

1. 3-Hydroxypropionyl-CoA hydro-lyase
   3-hydroxypropanoyl-CoA(4-) <-> Water + acryloyl-CoA(4-)  (cytosol)
   Genes: BN1645_RS19015 or BN1645_RS27140 or BN1645_RS00955
Subsystem: Carbon fixation pathways in prokaryotes

1. 4-Nitrophenyl phosphate phosphohydrolase, EC 3.1.3.1, 3.1.3.2, 3.1.3.41
   4-nitrophenyl phosphate(2-) + Water -> proton + hydrogenphosphate + 4-Hydroxynitrobenzene, p-Nitrophenol  (cytosol)
   Genes: BN1645_RS14855 or BN1645_RS09710
2. Acylamide aminohydrolase, EC 3.5.1.4
   Benzamide + Water -> benzoate + Ammonium  (cytosol)
   Genes: BN1645_RS15265
Subsystem: Aminobenzoate degradation

1. 6-phospho-3-hexuloisomerase, EC 5.3.1.27
   D-arabino-6-Phospho-hex-3-ulose <-> D-Fructose 6-phosphate  (cytosol)
   Genes: BN1645_RS02725
Subsystem: Methane metabolism

1. 2 aminoethylphosphonate pyruvate transaminase, EC 2.6.1.37
   (2-Aminoethyl)phosphonate + Pyruvate -> L-alanine + Phosphonoacetaldehyde  (cytosol)
   Genes: BN1645_RS20285
Subsystem: Phosphonate and phosphinate metabolism

1. Benzamide diffusion extracellular to periplasm
   Benzamide [extracellular space] <-> Benzamide [periplasm]
Subsystem: Transport, extracellular

1. isochorismatase, EC 3.3.2.1
   Water + Isochorismate -> 2,3-Dihydro-2,3-dihydroxybenzoate + Pyruvate  (cytosol)
   Genes: BN1645_RS13320 or (BN1645_RS14910 or BN1645_RS08930)
2. 2,3-dihydro-2,3-dihydroxybenzoate dehydrogenase, EC 1.3.1.28
   2,3-Dihydro-2,3-dihydroxybenzoate + Nicotinamide adenine dinucleotide <-> 2,3-Dihydroxybenzoate + proton + Nicotinamide adenine dinucleotide - reduced  (cytosol)
   Genes: BN1645_RS13315
Subsystem: Biosynthesis of siderophore group nonribosomal peptides

1. Glucose-1-Phosphate Thymidylyltransferase, EC 2.7.7.24
   dTTP + D-Glucose 1-phosphate + proton -> dTDP-glucose(2-) + Diphosphate  (cytosol)
   Genes: BN1645_RS02200 or BN1645_RS02230
2. DTDPglucose 4, 6-Dehydratase, EC 4.2.1.46
   dTDP-glucose(2-) -> dTDP-4-dehydro-6-deoxy-alpha-D-glucose(2-) + Water  (cytosol)
   Genes: BN1645_RS02220 or BN1645_RS02225 or BN1645_RS02195
Subsystem: Nucleotide sugar metabolism

1. B-galactosidase (Lactulose)
   Water + Lactulose -> D-Fructose + D-Galactose  (cytosol)
   Genes: 1286170.3.1165_12.peg or 1286170.3.2666_16.peg or 1286170.3.3362_16.peg
Subsystem: Heparan sulfate degradation

1. glutamyl-tRNA reductase, EC 1.2.1.70
   L-Glutamyl-tRNA(Glu) + proton + Nicotinamide adenine dinucleotide phosphate - reduced -> L-Glutamate 1-semialdehyde + Nicotinamide adenine dinucleotide phosphate + tRNA (Glu)  (cytosol)
   Genes: BN1645_RS04430
2. Glutamyl-tRNA synthetase, EC 6.1.1.17
   ATP + L-glutamate + tRNA (Glu) -> AMP + L-Glutamyl-tRNA(Glu) + Diphosphate  (cytosol)
   Genes: BN1645_RS00720
Subsystem: tRNA Charging

1. Carboxylic Acid Dissociation, EC 4.2.1.1
   Carbon dioxide + Water <-> proton + Bicarbonate  (cytosol)
   Genes: BN1645_RS15780 or BN1645_RS05520
Subsystem: Miscellaneous

1. Isopentenyl-Diphosphate D-Isomerase, EC 5.3.3.2
   Isopentenyl diphosphate <-> Dimethylallyl diphosphate  (cytosol)
   Genes: BN1645_RS07345 or BN1645_RS24050
Subsystem: Squalene and cholesterol synthesis

1. nitric oxide dioxygenase, EC 1.14.12.17
   Nicotinamide adenine dinucleotide - reduced + 2 Nitric oxide + 2 O2 -> proton + Nicotinamide adenine dinucleotide + 2 Nitrate  (cytosol)
   Genes: BN1645_RS00180
2. nitric oxide dioxygenase, EC 1.14.12.17
   Nicotinamide adenine dinucleotide phosphate - reduced + 2 Nitric oxide + 2 O2 -> proton + Nicotinamide adenine dinucleotide phosphate + 2 Nitrate  (cytosol)
   Genes: BN1645_RS00180
Subsystem: Nitrogen metabolism

1. phosphonoacetaldehyde hydrolase, EC 3.11.1.1
   Water + Phosphonoacetaldehyde -> Acetaldehyde + hydrogenphosphate  (cytosol)
   Genes: BN1645_RS20280
Subsystem: Aminophosphonate metabolism

1. Inorganic Diphosphatase, EC 3.6.1.1
   Water + Diphosphate -> proton + 2 hydrogenphosphate  (cytosol)
   Genes: BN1645_RS17675 or BN1645_RS07810
Subsystem: Oxidative phosphorylation

1. RE1944, EC 2.3.1.65
   ATP + Lipoate <-> lipoyl-AMP(1-) + Diphosphate  (cytosol)
   Genes: BN1645_RS02385 or BN1645_RS16500
Subsystem: Lipoate metabolism

1. Selenophosphate Synthase, EC 2.7.9.3
   ATP + Water + Selenide -> AMP + hydrogenphosphate + Selenophosphate  (cytosol)
   Genes: BN1645_RS09965
Subsystem: Selenoamino acid metabolism